One subsystem of AGORA2 Staphylococcus aureus subsp aureus VRS8, a genome-scale metabolic model of Staphylococcus aureus subsp aureus VRS8, version 2.01: 4 reactions and 5 genes.

1. 8-amino-7-oxononanoate synthase, EC 2.3.1.47
   L-alanine + H+ + Pimeloyl-CoA <-> 8-Amino-7-oxononanoate + CO2 + CoA  (cytosol)

2. adenosylmethionine-8-amino-7-oxononanoate transaminase, EC 2.6.1.62
   8-Amino-7-oxononanoate + S-Adenosyl-L-methionine <-> S-Adenosyl-4-methylthio-2-oxobutanoate + 7,8-Diaminononanoate  (cytosol)
   Genes: 1116221.3.2184.peg

3. biotin-carboxyl-carrier-protein:carbon-dioxide ligase (ADP-forming)
   Holocarboxylase (biotin covalent bound to Lys residue of apoC) + ATP + Bicarbonate -> ADP + Carboxybiotin-carboxyl-carrier protein + H+ + phosphate  (cytosol)
   Genes: MQO_RS12480 and unknown gene and MQO_RS12485 and MQO_RS12115

4. Biotin synthase, EC 2.8.1.6
   S-Adenosyl-L-methionine + Dethiobiotin + Sulfur -> Biotin + 5-Deoxyadenosine + H+ + L-methionine  (cytosol)
   Genes: 1116221.3.2183.peg

Genes: 1116221.3.2184.peg, MQO_RS12480, MQO_RS12485, MQO_RS12115, 1116221.3.2183.peg

Subsystem: Biotin metabolism